Pantothenate and CoA biosynthesis in Buchnera aphidicola str. APS (Acyrthosiphon pisum)
Subsystem of Buchnera aphidicola str. APS (Acyrthosiphon pisum) (ModelSEED/ProjectNotebooks), a genome-scale metabolic model of Buchnera aphidicola str. APS (Acyrthosiphon pisum). It holds 10 reactions and 7 genes.
The model file names no subsystems; reactions are grouped by the subsystem or pathway that their identifiers have in BiGG, VMH, KEGG or MetaCyc, so a group may be only a fragment of its pathway.

1. CoA:apo-[acyl-carrier-protein] pantetheinephosphotransferase (rxn06023), EC 2.7.8.-, 2.7.8.7
   CoA + apo-ACP <=> ACP + Adenosine 3-5-bisphosphate  (cytosol)
   Genes: peg_248

2. ATP:pantothenate 4'-phosphotransferase (rxn12510), EC 2.7.1.33
   PAN + ATP <=> ADP + 4-phosphopantothenate  (cytosol)
   Genes: GAP

3. phosphopantothenate-cysteine ligase (rxn09177), EC 6.3.2.5
   4-phosphopantothenate + L-Cysteine + CTP => CMP + PPi + (R)-4'-Phosphopantothenoyl-L-cysteine  (cytosol)
   Genes: GAP

4. N-[(R)-4'-Phosphopantothenoyl]-L-cysteine carboxy-lyase (rxn02341), EC 4.1.1.36
   H+ + (R)-4'-Phosphopantothenoyl-L-cysteine => Phosphopantetheine + CO2  (cytosol)
   Genes: GAP

5. ATP:pantetheine-4'-phosphate adenylyltransferase (rxn02175), EC 2.7.7.3
   Phosphopantetheine + ATP <=> PPi + Dephospho-CoA  (cytosol)
   Genes: peg_554

6. ATP:dephospho-CoA 3'-phosphotransferase (rxn00100), EC 2.7.1.24
   ATP + Dephospho-CoA => CoA + ADP  (cytosol)
   Genes: peg_202

7. (R)-Pantoate:NADP+ 2-oxidoreductase (rxn01790), EC 1.1.1.169
   Pantoate + NADP <=> NADPH + H+ + 2-Dehydropantoate  (cytosol)
   Genes: peg_566

8. 5,10-Methylenetetrahydrofolate:3-methyl-2-oxobutanoate (rxn00912), EC 2.1.2.11
   H2O + 3-Methyl-2-oxobutanoate + 5-10-Methylenetetrahydrofolate <=> Tetrahydrofolate + 2-Dehydropantoate  (cytosol)
   Genes: peg_196

9. 2,3-Dihydroxy-3-methylbutanoate:NADP+ oxidoreductase (isomerizing) (rxn02186), EC 1.1.1.86
   NADPH + H+ + ALCTT <=> 2,3-Dihydroxy-isovalerate + NADP  (cytosol)
   Genes: peg_566

10. 2,3-Dihydroxy-3-methylbutanoate hydro-lyase (rxn00898), EC 4.2.1.9
   2,3-Dihydroxy-isovalerate => H2O + 3-Methyl-2-oxobutanoate  (cytosol)
   Genes: peg_567

Genes: peg_248, peg_196, peg_567, GAP, peg_566, peg_202, peg_554